Exchange and demand reactions in Blautia massiliensis (ex Durand et al. 2017)
Subsystem of 1737424.0 (lanl/friendlyNets), a genome-scale metabolic model of Blautia massiliensis (ex Durand et al. 2017). It holds 92 reactions.

Boundary reactions, extracellular space, both ways: H+; Nitrite; Pb; Xylose; L-alanylglycine; ala-L-Thr-L; ala-L-glu-L; Salicin; L-Proline; Na+; Cd2+; Cbl; GLUM; D-Fructose; Glycerol-3-phosphate; L-Glutamate; Ca2+; Cu2+; L-Leucine; D-Mannitol; Cys-Gly; NH3; L-Arginine; Ornithine; Ni2+; Maltose; K+; Gly-Met; Phosphate; Zn2+; ala-L-asp-L; Sucrose; Dulcose; Gly-Phe; Spermidine; L-Aspartate; N-Acetyl-D-glucosamine; L-Alanine; Gly-Cys; Ursin; Putrescine; XAN; Gly-Gln; Riboflavin; L-Arabinose; Sorbitol; D-Alanine; Molybdate; D-Mannose; Fe2+; Gly-Tyr; Sulfate; Co2+; Hg2+; Ala-Leu; gly-asp-L; D-Glucose; TRHL; gly-pro-L; Mg; H2S2O3; Gly-Leu; L-Isoleucine; BIOT; Vitamin B12; gly-glu-L; Ala-Gln; Uracil; met-L-ala-L; L-Valine; gly-asn-L; Ala-His; Calomide; Ala-Ala; Oxalate; Formate; H2O; fe3; O2; CO2.
Boundary reactions, cytosol, leaves the system: Biomass; glycogen(n-1); S-Adenosyl-4-methylthio-2-oxobutanoate.
Boundary reactions, extracellular space, enters the system: Thiamin; Mn2+; Deoxyadenosine; Folate; GSH; Heme; Cl-; 1,2-Diacyl-sn-glycerol dioctadecanoyl.
Boundary reactions, extracellular space, leaves the system: 7-8-Diaminononanoate.